AGORA2 Helicobacter pylori GAM270ASi: Glycolysis/gluconeogenesis
Organism: Helicobacter pylori GAM270ASi
22 reactions and 20 genes.
Reactions are grouped by the subsystem they have in other AGORA2 strains.

1. alcohol dehydrogenase (ethanol), EC 1.1.1.1, 1.1.1.71
   Ethanol + NAD+ <-> Acetaldehyde + H+ + NADH  (cytoplasm)
   Genes: HMPREF1423_RS09890 or HMPREF1423_RS03705 or HMPREF1423_RS03705 or HMPREF1423_RS09890
   Rhea 25293; KEGG R00754; MetaNetX MNXR95725

2. Aldehyde Dehydrogenase (Acetaldehyde, NAD), EC 1.2.1.3, 1.2.1.5
   Acetaldehyde + H2O + NAD+ -> Acetate + 2 H+ + NADH  (cytoplasm)
   Genes: WP_001959597.1
   Rhea 25297; KEGG R00710; MetaNetX MNXR95749

3. Enolase, EC 4.2.1.11
   D-Glycerate 2-phosphate <-> H2O + Phosphoenolpyruvate  (cytoplasm)
   Genes: 1159051.3.289_3.peg
   Rhea 10167; KEGG R00658; MetaNetX MNXR97932

4. Fructose-Bisphosphate Aldolase, EC 4.1.2.13
   D-Fructose 1,6-bisphosphate <-> Dihydroxyacetone phosphate + Glyceraldehyde 3-phosphate  (cytoplasm)
   Genes: 1159051.3.268_5.peg
   Rhea 14732; KEGG R01068; MetaNetX MNXR99459

5. Triose-Phosphate Isomerase, EC 5.3.1.1
   Dihydroxyacetone phosphate <-> Glyceraldehyde 3-phosphate  (cytoplasm)
   Genes: 1159051.3.247_45.peg
   KEGG R01015; MetaNetX MNXR104918

6. Glyceraldehyde-3-Phosphate Dehydrogenase, EC 1.2.1.12, 1.2.1.59
   Glyceraldehyde 3-phosphate + NAD+ + phosphate <-> 3-Phospho-D-glyceroyl phosphate + H+ + NADH  (cytoplasm)
   Genes: 1159051.3.1250_11.peg or 1159051.3.201_11.peg
   Rhea 10303; KEGG R01061; MetaNetX MNXR100040

7. Diphosphoglyceromutase, EC 5.4.2.4
   3-Phospho-D-glyceroyl phosphate <-> 2,3-bisphosphonato-D-glycerate(5-) + H+  (cytoplasm)
   Genes: HMPREF1423_RS05690
   MetaNetX MNXR97765

8. Phosphoglycerate Kinase, EC 2.7.2.3
   3-Phospho-D-glycerate + ATP <-> 3-Phospho-D-glyceroyl phosphate + ADP  (cytoplasm)
   Genes: 1159051.3.202_30.peg
   Rhea 14804; KEGG R01512; MetaNetX MNXR102538

9. Fructose-Bisphosphatase, EC 3.1.3.11
   D-Fructose 1,6-bisphosphate + H2O -> D-Fructose 6-phosphate + phosphate  (cytoplasm)
   Genes: 1159051.3.476_8.peg
   MetaNetX MNXR99465

10. beta-D-Glucose 6-phosphate ketol-isomerase, EC 5.3.1.9
   beta-D-glucose 6-phosphate <-> D-Fructose 6-phosphate  (cytoplasm)
   Genes: HMPREF1423_RS03470 or WP_001959383.1
   MetaNetX MNXR82946

11. Glucose-6-Phosphate Isomerase, EC 5.3.1.9
   D-Glucose 6-phosphate <-> D-Fructose 6-phosphate  (cytoplasm)
   Genes: 1159051.3.415_27.peg
   MetaNetX MNXR102535

12. Hexokinase (D-Glucose:ATP), EC 2.7.1.1, 2.7.1.2
   ATP + D-glucose -> ADP + D-Glucose 6-phosphate + H+  (cytoplasm)
   Genes: HMPREF1423_RS09895 or WP_001960850.1
   Rhea 17828; KEGG R00299; MetaNetX MNXR100612

13. alpha-D-Glucose 6-phosphate ketol-isomerase, EC 5.3.1.9
   D-Glucose 6-phosphate <-> beta-D-glucose 6-phosphate  (cytoplasm)
   Genes: WP_001959383.1 or HMPREF1423_RS03470
   MetaNetX MNXR69084

14. Phosphoglucomutase, EC 5.4.2.2, 5.4.2.5, 5.4.2.8
   D-Glucose 1-phosphate <-> D-Glucose 6-phosphate  (cytoplasm)
   Genes: HMPREF1423_RS05690
   KEGG R08639; MetaNetX MNXR102548

15. ATPD-glucose 6-phosphotransferase, EC 2.7.1.1
   ATP + beta D-glucose -> ADP + beta-D-glucose 6-phosphate + H+  (cytoplasm)
   Genes: HMPREF1423_RS09895 or WP_001960850.1
   MetaNetX MNXR5673

16. Phosphofructokinase, EC 2.7.1.11
   ATP + D-Tagatose 6-phosphate -> ADP + H+ + D-Tagatose 1,6-biphosphate  (cytoplasm)
   Genes: WP_001959770.1
   MetaNetX MNXR4173

17. Phosphoglycerate Mutase, EC 5.4.2.1, 5.4.2.11, 5.4.2.12
   D-Glycerate 2-phosphate <-> 3-Phospho-D-glycerate  (cytoplasm)
   Genes: 1159051.3.347_34.peg
   Rhea 15904; KEGG R01518; MetaNetX MNXR102547

18. phosphoenolpyruvate synthase, EC 2.7.9.2
   ATP + H2O + Pyruvate -> AMP + 2 H+ + Phosphoenolpyruvate + phosphate  (cytoplasm)
   Genes: WP_001959275.1 or HMPREF1423_RS03050
   MetaNetX MNXR4414

19. D-Glyceraldehyde:NAD+ Oxidoreductase Ec:1.2.1.3
   D-Glyceraldehyde + H2O + NAD+ <-> D-glycerate + 2 H+ + NADH  (cytoplasm)
   Genes: WP_001959597.1
   MetaNetX MNXR2740

20. pyruvate dehydrogenase (lipoamide), EC 1.2.4.1
   H+ + lipoamide + Pyruvate -> S-Acetyldihydrolipoamide + CO2  (cytoplasm)

21. pyruvate dehydrogenase (dihydrolipoamide) reversible, EC 2.3.1.12
   S-Acetyldihydrolipoamide + CoA <-> Acetyl-CoA + dihydrolipoamide  (cytoplasm)
   MetaNetX MNXR55828

22. pyruvate dehydrogenase (dihydrolipoamide dehydrogenase), EC 1.8.1.4
   dihydrolipoamide + NAD+ -> H+ + lipoamide + NADH  (cytoplasm)
   MetaNetX MNXR55548